AGORA2 Escherichia coli TW09098: Thiamine metabolism
Organism: Escherichia coli TW09098
14 reactions and 14 genes.

1. 4-amino-5-hydroxymethyl-2-methylpyrimidine synthetase (AHMMPS)
   5-amino-1-(5-phospho-D-ribosyl)imidazole + H2O => 4-Amino-5-hydroxymethyl-2-methylpyrimidine + glycolaldehyde + 0.5 O2 + phosphate  (cytosol)
   Genes: ECTW09098_RS02250

2. hydroxymethylpyrimidine kinase (ATP) (HMPK1), EC 2.7.1.49
   4-Amino-5-hydroxymethyl-2-methylpyrimidine + ATP => 4-Amino-2-methyl-5-phosphomethylpyrimidine + ADP + H+  (cytosol)
   Genes: ECTW09098_RS12120

3. phosphomethylpyrimidine kinase (PMPK), EC 2.7.4.7
   4-Amino-2-methyl-5-phosphomethylpyrimidine + ATP => 2-Methyl-4-amino-5-hydroxymethylpyrimidine diphosphate + ADP  (cytosol)
   Genes: 1005519.3.2816_18.peg

4. thiamine-phosphate diphosphorylase (TMPPP), EC 2.5.1.3
   2-Methyl-4-amino-5-hydroxymethylpyrimidine diphosphate + 4-Methyl-5-(2-phosphoethyl)-thiazole + H+ => Diphosphate + Thiamin monophosphate  (cytosol)
   Genes: ECTW09098_RS02255

5. Thiamin Phosphatase (THMP), EC 3.1.3.1, 3.1.3.100, 3.1.3.2
   H2O + Thiamin monophosphate => phosphate + Thiamin  (cytosol)

6. thiamine kinase (TMK), EC 2.7.1.89
   ATP + Thiamin => ADP + H+ + Thiamin monophosphate  (cytosol)
   Genes: ECTW09098_RS18285

7. thiamine-phosphate kinase (TMPK), EC 2.7.4.16
   ATP + Thiamin monophosphate => ADP + Thiamine diphosphate  (cytosol)
   Genes: ECTW09098_RS22710

8. Thiamine-phosphate diphosphorylase (TMPPP_1)
   2-Methyl-4-amino-5-hydroxymethylpyrimidine diphosphate + 4-Methyl-5-[2-(phosphonooxy)ethyl]-1,3-thiazole-2-carboxylate + 2 H+ <=> CO2 + Diphosphate + Thiamin monophosphate  (cytosol)
   Genes: 1005519.3.4927_5.peg

9. 4-amino-2-methyl-5-phosphomethylpyrimidine synthetase (AMPMS2)
   5-amino-1-(5-phospho-D-ribosyl)imidazole + H2O + NAD+ => 4-Amino-2-methyl-5-phosphomethylpyrimidine + 2 Formate + 3 H+ + NADH  (cytosol)

10. 4-amino-2-methyl-5-phosphomethylpyrimidine synthetase (AMPMS3)
   5-amino-1-(5-phospho-D-ribosyl)imidazole + S-Adenosyl-L-methionine => 4-Amino-2-methyl-5-phosphomethylpyrimidine + carbon monoxide + 5-Deoxyadenosine + Formate + 2 H+ + L-methionine  (cytosol)
   Genes: 1005519.3.4928_16.peg

11. hydroxyethylthiazole kinase (HETZK), EC 2.7.1.50
   4-Methyl-5-(2-hydroxyethyl)-thiazole + ATP => 4-Methyl-5-(2-phosphoethyl)-thiazole + ADP + H+  (cytosol)
   Genes: ECTW09098_RS12115

12. tRNA uracil 4-sulfurtransferase (THII)
   Adenylyl-[ThiS protein] + S-sulfanylcysteine-[IscS protein] + NADPH <=> AMP + HS-[IscS protein] + NADP+ + Thiocarboxy-[ThiS protein]  (cytosol)
   Genes: 1005519.3.630_15.peg

13. Thiazole synthase (DXYTST)
   1-deoxy-D-xylulose 5-phosphate + Iminoglycine + Thiocarboxy-[ThiS protein] <=> 2-[(2R,5Z)-2-Carboxy-4-methylthiazol-5(2H)-ylidene]ethyl phosphate + 2 H2O + H+ + [ThiS protein]  (cytosol)
   Genes: 1005519.3.4924.peg

14. thiazole phosphate synthesis (THZPSN)
   ATP + L-cysteine + 1-deoxy-D-xylulose 5-phosphate + L-tyrosine => 4-Hydroxy-benzyl alcohol + 4-Methyl-5-(2-phosphoethyl)-thiazole + L-alanine + AMP + CO2 + H2O + H+ + Diphosphate  (cytosol)
   Genes: unknown gene and ECTW09098_RS02270 and unknown gene and ECTW09098_RS02260 and ECTW09098_RS02265 and unknown gene

Genes: ECTW09098_RS02250, 1005519.3.4928_16.peg, 1005519.3.4924.peg, ECTW09098_RS12115, ECTW09098_RS12120, 1005519.3.2816_18.peg, 1005519.3.630_15.peg, ECTW09098_RS02270, ECTW09098_RS02260, ECTW09098_RS02265, ECTW09098_RS18285, ECTW09098_RS22710, ECTW09098_RS02255, 1005519.3.4927_5.peg